KBase model GCF_001412595.1: Reactions with no subsystem (part 2 of 2)
Organism: Massilia sp. WG5
233 reactions and 242 genes.

reaction | equation | compartment | EC | gene rule | PMID
10-methyl-3-oxo-dodecanoyl-ACP:NADP+ oxidoreductase | NADPH + H+ + 10-methyl-3-oxo-dodecanoyl-ACP ⇌ NADP + 10-methyl-3-hydroxy-dodecanoyl-ACP | cytosol | 1.1.1.0 | AM586_RS12160 and AM586_RS20950 and AM586_RS03650 and AM586_RS07050 and AM586_RS10255 and AM586_RS07765 and AM586_RS14860 and AM586_RS11845 and AM586_RS07090 and AM586_RS18790 and AM586_RS12375 and AM586_RS18970 and AM586_RS14585 and AM586_RS07425 | -
10-methyl-3-hydroxy-dodecanoyl-ACP hydro-lyase | 10-methyl-3-hydroxy-dodecanoyl-ACP → H2O + 10-methyl-trans-dodec-2-enoyl-ACP | cytosol | 4.2.1.0 | - | -
10-methyl-trans-dodec-2-enoyl-ACP:NADP+ oxidoreductase (A-specific) | NADPH + H+ + 10-methyl-trans-dodec-2-enoyl-ACP → NADP + 10-methyl-dodecanoyl-ACP | cytosol | 1.3.1.0 | AM586_RS18785 and AM586_RS18765 | -
10-methyl-dodecanoyl-ACP:malonyl-[acyl-carrier-protein] C-acyltransferase (decarboxylating) | Malonyl-acyl-carrierprotein- + 10-methyl-dodecanoyl-ACP → CO2 + ACP + 12-methyl-3-oxo-tetra-decanoyl-ACP | cytosol | 2.3.1.0 | AM586_RS18980 and AM586_RS01590 and AM586_RS18960 | -
12-methyl-3-oxo-tetra-decanoyl-ACP:NADP+ oxidoreductase | NADPH + H+ + 12-methyl-3-oxo-tetra-decanoyl-ACP ⇌ NADP + 12-methyl-3-hydroxy-tetra-decanoyl-ACP | cytosol | 1.1.1.0 | AM586_RS12160 and AM586_RS20950 and AM586_RS03650 and AM586_RS07050 and AM586_RS10255 and AM586_RS07765 and AM586_RS14860 and AM586_RS11845 and AM586_RS07090 and AM586_RS18790 and AM586_RS12375 and AM586_RS18970 and AM586_RS14585 and AM586_RS07425 | -
12-methyl-3-hydroxy-tetra-decanoyl-ACP hydro-lyase | 12-methyl-3-hydroxy-tetra-decanoyl-ACP → H2O + 12-methyl-trans-tetra-dec-2-enoyl-ACP | cytosol | 4.2.1.0 | - | -
12-methyl-trans-tetra-dec-2-enoyl-ACP:NAD+ oxidoreductase (A-specific) | NADH + H+ + 12-methyl-trans-tetra-dec-2-enoyl-ACP → NAD + 12-methyl-tetra-decanoyl-ACP | cytosol | 1.3.1.0 | AM586_RS09890 | -
12-methyl-tetra-decanoyl-ACP:malonyl-[acyl-carrier-protein] C-acyltransferase (decarboxylating) | Malonyl-acyl-carrierprotein- + 12-methyl-tetra-decanoyl-ACP → CO2 + ACP + 14-methyl-3-oxo-hexa-decanoyl-ACP | cytosol | 2.3.1.0 | AM586_RS18960 and AM586_RS01590 and AM586_RS18980 | -
14-methyl-3-oxo-hexa-decanoyl-ACP:NADP+ oxidoreductase | NADPH + H+ + 14-methyl-3-oxo-hexa-decanoyl-ACP ⇌ NADP + 14-methyl-3-hydroxy-hexa-decanoyl-ACP | cytosol | 1.1.1.0 | AM586_RS12160 and AM586_RS20950 and AM586_RS03650 and AM586_RS07050 and AM586_RS10255 and AM586_RS11845 and AM586_RS14860 and AM586_RS07765 and AM586_RS07090 and AM586_RS18790 and AM586_RS14585 and AM586_RS18970 and AM586_RS12375 and AM586_RS07425 | -
14-methyl-3-hydroxy-hexa-decanoyl-ACP hydro-lyase | 14-methyl-3-hydroxy-hexa-decanoyl-ACP → H2O + 14-methyl-trans-hexa-dec-2-enoyl-ACP | cytosol | 4.2.1.0 | - | -
14-methyl-trans-hexa-dec-2-enoyl-ACP:NADP+ oxidoreductase (A-specific) | NADPH + H+ + 14-methyl-trans-hexa-dec-2-enoyl-ACP → NADP + 14-methyl-hexa-decanoyl-ACP | cytosol | 1.3.1.0 | AM586_RS18785 and AM586_RS18765 | -
14-methyl-trans-hexa-dec-2-enoyl-ACP:NAD+ oxidoreductase (A-specific) | NADH + H+ + 14-methyl-trans-hexa-dec-2-enoyl-ACP → NAD + 14-methyl-hexa-decanoyl-ACP | cytosol | 1.3.1.0 | AM586_RS09890 | -
12-methyl-trans-tetra-dec-2-enoyl-ACP:NADP+ oxidoreductase (A-specific) | NADPH + H+ + 12-methyl-trans-tetra-dec-2-enoyl-ACP → NADP + 12-methyl-tetra-decanoyl-ACP | cytosol | 1.3.1.0 | AM586_RS18785 and AM586_RS18765 | -
10-methyl-trans-dodec-2-enoyl-ACP:NAD+ oxidoreductase (A-specific) | NADH + H+ + 10-methyl-trans-dodec-2-enoyl-ACP → NAD + 10-methyl-dodecanoyl-ACP | cytosol | 1.3.1.0 | AM586_RS09890 | -
8-methyl-trans-dec-2-enoyl-ACP:NADP+ oxidoreductase (A-specific) | NADPH + H+ + 8-methyl-trans-dec-2-enoyl-ACP → NADP + 8-methyl-decanoyl-ACP | cytosol | 1.3.1.0 | AM586_RS18785 and AM586_RS18765 | -
6-methyl-trans-oct-2-enoyl-ACP:NADP+ oxidoreductase (A-specific) | NADPH + H+ + 6-methyl-trans-oct-2-enoyl-ACP → NADP + 6-methyl-octanoyl-ACP | cytosol | 1.3.1.0 | AM586_RS18785 and AM586_RS18765 | -
4-methyl-trans-hex-2-enoyl-ACP:NAD+ oxidoreductase (A-specific) | NADH + H+ + 4-methyl-trans-hex-2-enoyl-ACP → NAD + 4-methyl-hexanoyl-ACP | cytosol | 1.3.1.0 | AM586_RS09890 | -
anteisoheptadecanoyl-lipoteichoic acid synthesis (n=24), linked, N-acetylglucosamine substituted | 24 UDP-N-acetylglucosamine + Anteisoheptadecanoyllipoteichoic acid (n=24), linked, unsubstituted ⇌ 24 UDP + Anteisoheptadecanoyllipoteichoic acid (n=24), linked, N-acetyl-D-glucosamine | cytosol | 2.7.8.- | AM586_RS22510 and AM586_RS24285 | -
citrate hydroxymutase | Citrate ⇌ Isocitrate | cytosol | 4.2.1.3 | AM586_RS20850 | -
DNA replication | → DNA replication | cytosol | - | AM586_RS08280 and AM586_RS00015 and AM586_RS00360 and AM586_RS14640 and AM586_RS06690 and AM586_RS14280 and AM586_RS00005 and AM586_RS24685 and AM586_RS25890 and AM586_RS09465 and AM586_RS05195 and AM586_RS00010 and AM586_RS17690 and AM586_RS21580 and AM586_RS23465 and AM586_RS19235 and AM586_RS24680 and AM586_RS23750 and AM586_RS23940 and AM586_RS00170 | -
rxn12008 | Isopentenyldiphosphate + all-trans-Heptaprenyl diphosphate → PPi + H+ + Farnesylfarnesylgeraniol | cytosol | 2.5.1.- | AM586_RS06380 | -
aminopeptidase | H2O + gly-asp-L ⇌ Glycine + L-Aspartate | cytosol | 3.4.13.18 | (AM586_RS17100 and AM586_RS06610 and AM586_RS12415) or AM586_RS09015 or (AM586_RS23575 and AM586_RS12275) or AM586_RS14255 or AM586_RS14255 | -
Gly-Phe aminopeptidase | H2O + Gly-Phe ⇌ Glycine + L-Phenylalanine | cytosol | 3.4.11.2 | (AM586_RS17100 and AM586_RS06610 and AM586_RS12415) or AM586_RS09015 or (AM586_RS23575 and AM586_RS12275) or AM586_RS14255 or AM586_RS14255 | -
aminopeptidase | H2O + L-alanylglycine ⇌ Glycine + L-Alanine | cytosol | 3.4.13.18 | (AM586_RS12415 and AM586_RS06610 and AM586_RS17100) or AM586_RS09015 or (AM586_RS23575 and AM586_RS12275) or AM586_RS14255 or AM586_RS14255 | -
Gly-Try aminopeptidase | H2O + Gly-Tyr ⇌ Glycine + L-Tyrosine | cytosol | 3.4.11.2 | (AM586_RS12415 and AM586_RS06610 and AM586_RS17100) or AM586_RS09015 or (AM586_RS23575 and AM586_RS12275) or AM586_RS14255 or AM586_RS14255 | -
aminopeptidase | H2O + Gly-Gln ⇌ Glycine + L-Glutamine | cytosol | 3.4.13.18 | (AM586_RS12415 and AM586_RS06610 and AM586_RS17100) or AM586_RS09015 or (AM586_RS23575 and AM586_RS12275) or AM586_RS14255 or AM586_RS14255 | -
Gly-Cys aminopeptidase | H2O + Gly-Cys ⇌ Glycine + L-Cysteine | cytosol | 3.4.11.2 | (AM586_RS17100 and AM586_RS06610 and AM586_RS12415) or AM586_RS09015 or (AM586_RS23575 and AM586_RS12275) or AM586_RS14255 or AM586_RS14255 | -
methionyl aminopeptidase | H2O + gly-glu-L ⇌ L-Glutamate + Glycine | cytosol | - | (AM586_RS12415 and AM586_RS06610 and AM586_RS17100) or AM586_RS09015 or (AM586_RS23575 and AM586_RS12275) or AM586_RS14255 or AM586_RS14255 | -
10-Formyltetrahydrofolate:L-glutamate ligase (ADP-forming) | ATP + L-Glutamate + 10-Formyltetrahydrofolate → ADP + Phosphate + H+ + 10-Formyl-THF-L-glutamate | cytosol | 6.3.2.12, 6.3.2.17 | AM586_RS21175 | -
methionyl aminopeptidase | H2O + ala-L-glu-L ⇌ L-Glutamate + L-Alanine | cytosol | - | (AM586_RS12415 and AM586_RS06610 and AM586_RS17100) or AM586_RS09015 or (AM586_RS23575 and AM586_RS12275) or AM586_RS14255 or AM586_RS14255 | -
4-Hydroxy-L-glutamate:2-oxoglutarate aminotransferase | 2-Oxoglutarate + 4-Hydroxy-L-glutamate ⇌ L-Glutamate + 4-Hydroxy-2-oxoglutarate | cytosol | 2.6.1.23 | AM586_RS17145 and AM586_RS06180 and AM586_RS13280 and AM586_RS18145 and AM586_RS07570 and AM586_RS15185 and AM586_RS21765 and AM586_RS03820 and AM586_RS07340 | -
gamma-glutamyltranspeptidase family protein | L-Glutamate + H+ + L-3-Cyanoalanine → H2O + CO2 + gamma-Glutamyl-3-aminopropiononitrile | cytosol | 2.3.2.2 | AM586_RS08555 and AM586_RS05595 | -
methionyl aminopeptidase | H2O + ala-L-Thr-L ⇌ L-Alanine + L-Threonine | cytosol | - | (AM586_RS12415 and AM586_RS06610 and AM586_RS17100) or AM586_RS09015 or (AM586_RS23575 and AM586_RS12275) or AM586_RS14255 or AM586_RS14255 | -
aminopeptidase | H2O + Ala-Gln ⇌ L-Alanine + L-Glutamine | cytosol | 3.4.13.18 | (AM586_RS17100 and AM586_RS06610 and AM586_RS12415) or AM586_RS09015 or (AM586_RS23575 and AM586_RS12275) or AM586_RS14255 or AM586_RS14255 | -
aminopeptidase | H2O + ala-L-asp-L ⇌ L-Alanine + L-Aspartate | cytosol | 3.4.13.18 | (AM586_RS12415 and AM586_RS06610 and AM586_RS17100) or AM586_RS09015 or (AM586_RS23575 and AM586_RS12275) or AM586_RS14255 or AM586_RS14255 | -
aminopeptidase | H2O + Ala-His ⇌ L-Alanine + L-Histidine | cytosol | 3.4.13.18 | (AM586_RS12415 and AM586_RS06610 and AM586_RS17100) or AM586_RS09015 or (AM586_RS23575 and AM586_RS12275) or AM586_RS14255 or AM586_RS14255 | -
methionyl aminopeptidase | H2O + H+ + met-L-ala-L ⇌ L-Alanine + L-Methionine | cytosol | - | (AM586_RS17100 and AM586_RS06610 and AM586_RS12415) or AM586_RS09015 or (AM586_RS23575 and AM586_RS12275) or AM586_RS14255 or AM586_RS14255 | -
aminopeptidase | H2O + Gly-Met ⇌ Glycine + L-Methionine | cytosol | 3.4.13.18 | (AM586_RS17100 and AM586_RS06610 and AM586_RS12415) or AM586_RS09015 or (AM586_RS23575 and AM586_RS12275) or AM586_RS14255 or AM586_RS14255 | -
Gly-Leu aminopeptidase | H2O + Gly-Leu ⇌ Glycine + L-Leucine | cytosol | 3.4.11.2 | (AM586_RS12415 and AM586_RS06610 and AM586_RS17100) or AM586_RS09015 or (AM586_RS23575 and AM586_RS12275) or AM586_RS14255 or AM586_RS14255 | -
methionyl aminopeptidase | H2O + gly-asn-L ⇌ Glycine + L-Asparagine | cytosol | - | (AM586_RS12415 and AM586_RS06610 and AM586_RS17100) or AM586_RS09015 or (AM586_RS23575 and AM586_RS12275) or AM586_RS14255 or AM586_RS14255 | -
14-methyl-trans-pentadec-2-enoyl-ACP:NADP+ oxidoreductase (A-specific) | NADPH + H+ + 14-methyl-trans-pentadec-2-enoyl-ACP → NADP + 14-methyl-pentadecanoyl-ACP | cytosol | 1.3.1.0 | AM586_RS18785 and AM586_RS18765 | -
10-methyl-trans-undec-2-enoyl-ACP:NADP+ oxidoreductase (A-specific) | NADPH + H+ + 10-methyl-trans-undec-2-enoyl-ACP → NADP + 10-methyl-undecanoyl-ACP | cytosol | 1.3.1.0 | AM586_RS18785 and AM586_RS18765 | -
10-methyl-undecanoyl-ACP:malonyl-[acyl-carrier-protein] C-acyltransferase (decarboxylating) | Malonyl-acyl-carrierprotein- + 10-methyl-undecanoyl-ACP → CO2 + ACP + 12-methyl-3-oxo-tridecanoyl-ACP | cytosol | 2.3.1.0 | AM586_RS18980 and AM586_RS01590 and AM586_RS18960 | -
12-methyl-3-oxo-tridecanoyl-ACP:NADP+ oxidoreductase | NADPH + H+ + 12-methyl-3-oxo-tridecanoyl-ACP ⇌ NADP + 12-methyl-3-hydroxy-tridecanoyl-ACP | cytosol | 1.1.1.0 | AM586_RS12160 and AM586_RS20950 and AM586_RS03650 and AM586_RS07050 and AM586_RS10255 and AM586_RS07765 and AM586_RS14860 and AM586_RS11845 and AM586_RS07090 and AM586_RS18790 and AM586_RS12375 and AM586_RS18970 and AM586_RS14585 and AM586_RS07425 | -
NAD kinase (dTTP) | NAD + TTP ⇌ NADP + H+ + dTDP | cytosol | 2.7.1.23 | AM586_RS25710 | -
palmitoyl-lipoteichoic acid synthesis (n=24), linked, N-acetylglucosamine substituted | 24 UDP-N-acetylglucosamine + Palmitoyllipoteichoic acid (n=24), linked, unsubstituted ⇌ 24 UDP + Palmitoyllipoteichoic acid (n=24), linked, N-acetyl-D-glucosamine | cytosol | 2.7.8.- | AM586_RS22510 and AM586_RS24285 | -
methionyl aminopeptidase | H2O + gly-pro-L → Glycine + L-Proline | cytosol | - | (AM586_RS17100 and AM586_RS06610 and AM586_RS12415) or AM586_RS09015 or (AM586_RS23575 and AM586_RS12275) or AM586_RS14255 or AM586_RS14255 | -
(S)-2-methylbutanoyl-CoA:oxygen 2,3-oxidoreductase | O2 + 2 2-Methylbutyryl-CoA → 2 H2O + 2 Tiglyl-CoA | cytosol | 1.3.99.2 | AM586_RS13375 and AM586_RS24140 and AM586_RS00620 | -
FACOAL150(anteiso) | ATP + CoA + fa4 → PPi + AMP + fa4coa | cytosol | 6.2.1.3 | AM586_RS14875 and AM586_RS23695 and AM586_RS01705 and AM586_RS16440 and AM586_RS26480 and AM586_RS26485 | -
8-methyl-trans-non-2-enoyl-ACP:NADP+ oxidoreductase (A-specific) | NADPH + H+ + 8-methyl-trans-non-2-enoyl-ACP → NADP + 8-methyl-nonanoyl-ACP | cytosol | 1.3.1.0 | AM586_RS18785 and AM586_RS18765 | -
8-methyl-nonanoyl-ACP:malonyl-[acyl-carrier-protein] C-acyltransferase (decarboxylating) | Malonyl-acyl-carrierprotein- + 8-methyl-nonanoyl-ACP → CO2 + ACP + 10-methyl-3-oxo-undecanoyl-ACP | cytosol | 2.3.1.0 | AM586_RS18980 and AM586_RS01590 and AM586_RS18960 | -
10-methyl-3-oxo-undecanoyl-ACP:NADP+ oxidoreductase | NADPH + H+ + 10-methyl-3-oxo-undecanoyl-ACP ⇌ NADP + 10-methyl-3-hydroxy-undecanoyl-ACP | cytosol | 1.1.1.0 | AM586_RS12160 and AM586_RS20950 and AM586_RS03650 and AM586_RS07050 and AM586_RS10255 and AM586_RS14860 and AM586_RS11845 and AM586_RS07765 and AM586_RS07090 and AM586_RS18790 and AM586_RS12375 and AM586_RS18970 and AM586_RS14585 and AM586_RS07425 | -
6-methyl-trans-hept-2-enoyl-ACP:NADP+ oxidoreductase (A-specific) | NADPH + H+ + 6-methyl-trans-hept-2-enoyl-ACP → NADP + 6-methyl-heptanoyl-ACP | cytosol | 1.3.1.0 | AM586_RS18785 and AM586_RS18765 | -
6-methyl-heptanoyl-ACP:malonyl-[acyl-carrier-protein] C-acyltransferase (decarboxylating) | Malonyl-acyl-carrierprotein- + 6-methyl-heptanoyl-ACP → CO2 + ACP + 8-methyl-3-oxo-nonanoyl-ACP | cytosol | 2.3.1.0 | AM586_RS18980 and AM586_RS01590 and AM586_RS18960 | -
8-methyl-3-oxo-nonanoyl-ACP:NADP+ oxidoreductase | NADPH + H+ + 8-methyl-3-oxo-nonanoyl-ACP ⇌ NADP + 8-methyl-3-hydroxy-nonanoyl-ACP | cytosol | 1.1.1.0 | AM586_RS12160 and AM586_RS20950 and AM586_RS03650 and AM586_RS07050 and AM586_RS10255 and AM586_RS14860 and AM586_RS11845 and AM586_RS07765 and AM586_RS07090 and AM586_RS18790 and AM586_RS12375 and AM586_RS18970 and AM586_RS14585 and AM586_RS07425 | -
anteisopentadecanoyl-lipoteichoic acid synthesis (n=24), linked, N-acetylglucosamine substituted | 24 UDP-N-acetylglucosamine + Anteisopentadecanoyllipoteichoic acid (n=24), linked, unsubstituted ⇌ 24 UDP + Anteisopentadecanoyllipoteichoic acid (n=24), linked, N-acetyl-D-glucosamine | cytosol | 2.7.8.- | AM586_RS22510 and AM586_RS24285 | -
NCAIR synthetase and NCAIR mutase | ATP + H2CO3 + AIR → ADP + Phosphate + H+ + 5'-Phosphoribosyl-4-carboxy-5-aminoimidazole | cytosol | - | AM586_RS25290 and AM586_RS25295 | -
14-methyl-trans-pentadec-2-enoyl-ACP:NAD+ oxidoreductase (A-specific) | NADH + H+ + 14-methyl-trans-pentadec-2-enoyl-ACP → NAD + 14-methyl-pentadecanoyl-ACP | cytosol | 1.3.1.0 | AM586_RS09890 | -
4-amino-5-hydroxymethyl-2-methylpyrimidine synthetase | H2O + AIR ⇌ 0.5 O2 + Phosphate + H+ + Glycolaldehyde + Toxopyrimidine | cytosol | - | AM586_RS03485 | -
Acetyl-CoA:carbon-dioxide ligase (ADP-forming) | Acetyl-CoA + Carboxybiotin-carboxyl-carrier protein → Malonyl-CoA + Holo-[carboxylase] | cytosol | 6.4.1.2 | AM586_RS21180 and AM586_RS11145 | -
10-methyl-trans-undec-2-enoyl-ACP:NAD+ oxidoreductase (A-specific) | NADH + H+ + 10-methyl-trans-undec-2-enoyl-ACP → NAD + 10-methyl-undecanoyl-ACP | cytosol | 1.3.1.0 | AM586_RS09890 | -
6-methyl-trans-hept-2-enoyl-ACP:NAD+ oxidoreductase (A-specific) | NADH + H+ + 6-methyl-trans-hept-2-enoyl-ACP → NAD + 6-methyl-heptanoyl-ACP | cytosol | 1.3.1.0 | AM586_RS09890 | -
guanylate kinase (GMP:dATP) | H+ + dATP + GMP ⇌ GDP + dADP | cytosol | - | AM586_RS22180 | -
RNA transcription | → RNA transcription | cytosol | - | AM586_RS02410 and AM586_RS06705 and AM586_RS02825 and AM586_RS26780 and AM586_RS02405 and AM586_RS10050 and AM586_RS23935 and AM586_RS07730 and AM586_RS02230 | -
alpha-N-arabinofuranosidase | 2 H2O + Arabinan → 3 L-Arabinose | cytosol | 3.2.1.55 | AM586_RS16745 | -
Ferrocytochrome-c:oxygen oxidoreductase | O2 + 4 H+ + 4 Cytochrome c2+ ⇌ 2 H2O + 4 Cytochrome c3+ | cytosol | 1.7.2.1, 1.9.3.1 | (AM586_RS05480 and AM586_RS03835 and AM586_RS10205 and AM586_RS16110) or AM586_RS18435 or (AM586_RS10210 and AM586_RS14270 and AM586_RS16105 and AM586_RS05485 and AM586_RS16100 and AM586_RS03840) or AM586_RS18445 or AM586_RS18450 or (AM586_RS05500 and AM586_RS10215 and AM586_RS16100 and AM586_RS03840) | -
aldehyde dehydrogenase (aminoacetaldehyde, NAD) | H2O + NAD + Aminoacetaldehyde → NADH + Glycine + 2 H+ | cytosol | - | AM586_RS06430 and AM586_RS16850 and AM586_RS11340 and AM586_RS04635 and AM586_RS11175 and AM586_RS06095 and AM586_RS27530 and AM586_RS25610 and AM586_RS27515 | -
aminopeptidase | H2O + Ala-Leu → L-Alanine + L-Leucine | cytosol | 3.4.13.18 | (AM586_RS17100 and AM586_RS06610 and AM586_RS12415) or AM586_RS09015 or (AM586_RS23575 and AM586_RS12275) or AM586_RS14255 or AM586_RS14255 | -
FACOAL170(anteiso) | ATP + CoA + fa12 → PPi + AMP + fa12coa | cytosol | 6.2.1.3 | AM586_RS14875 and AM586_RS23695 and AM586_RS01705 and AM586_RS16440 and AM586_RS26480 and AM586_RS26485 | -
2-octaprenyl-6-methoxyphenol hydroxylase | O2 + 2-Octaprenyl-6-methoxyphenol → H2O + 2-Octaprenyl-6-methoxy-1,4-benzoquinone | cytosol | - | AM586_RS25990 | -
Protein biosynthesis | → Protein biosynthesis | cytosol | - | AM586_RS04860 and AM586_RS02775 and AM586_RS22855 and AM586_RS25900 and AM586_RS02780 and AM586_RS17785 and AM586_RS07635 and AM586_RS02785 and AM586_RS07720 and AM586_RS20045 and AM586_RS17790 and AM586_RS02710 and AM586_RS19215 and AM586_RS18990 and AM586_RS02760 and AM586_RS02650 and AM586_RS11150 and AM586_RS04800 and AM586_RS08860 and AM586_RS11135 and AM586_RS02815 and AM586_RS02795 and AM586_RS02770 and AM586_RS04935 and AM586_RS02810 and AM586_RS05015 and AM586_RS07685 and AM586_RS02740 and AM586_RS25075 and AM586_RS02390 and AM586_RS02790 and AM586_RS06385 and AM586_RS04795 and AM586_RS19195 and AM586_RS21125 and AM586_RS05060 and AM586_RS06390 and AM586_RS20505 and AM586_RS17780 and AM586_RS02725 and AM586_RS17095 and AM586_RS02700 and AM586_RS03665 and AM586_RS02730 and AM586_RS24235 and AM586_RS02395 and AM586_RS02830 and AM586_RS02720 and AM586_RS02745 and AM586_RS02715 and AM586_RS23950 and AM586_RS04790 and AM586_RS02765 and AM586_RS22670 and AM586_RS02670 and AM586_RS02400 and AM586_RS02755 and AM586_RS10435 and AM586_RS02705 and AM586_RS05020 and AM586_RS05150 and AM586_RS21135 and AM586_RS02820 and AM586_RS21120 and AM586_RS02655 and AM586_RS13575 and AM586_RS02735 and AM586_RS17800 and AM586_RS24240 and AM586_RS02750 and AM586_RS22850 and AM586_RS21470 and AM586_RS07735 and AM586_RS17775 | -
Octodecanoyl-ACP:NADP+ oxidoreductase (A-specific) | NADPH + H+ + trans-Octodec-2-enoyl-ACP → NADP + Octodecanoyl-ACP | cytosol | 1.3.1.0 | AM586_RS18785 and AM586_RS18765 | -
4-methyl-trans-pent-2-enoyl-ACP:NADP+ oxidoreductase (A-specific) | NADPH + H+ + 4-methyl-trans-pent-2-enoyl-ACP → NADP + 4-methyl-pentanoyl-ACP | cytosol | 1.3.1.0 | AM586_RS18785 and AM586_RS18765 | -
4-methyl-pentanoyl-ACP:malonyl-[acyl-carrier-protein] C-acyltransferase (decarboxylating) | Malonyl-acyl-carrierprotein- + 4-methyl-pentanoyl-ACP → CO2 + ACP + 6-methyl-3-oxo-heptanoyl-ACP | cytosol | 2.3.1.0 | AM586_RS18980 and AM586_RS01590 and AM586_RS18960 | -
6-methyl-3-oxo-heptanoyl-ACP:NADP+ oxidoreductase | NADPH + H+ + 6-methyl-3-oxo-heptanoyl-ACP ⇌ NADP + 6-methyl-3-hydroxy-heptanoyl-ACP | cytosol | 1.1.1.0 | AM586_RS12160 and AM586_RS20950 and AM586_RS03650 and AM586_RS07050 and AM586_RS10255 and AM586_RS07765 and AM586_RS14860 and AM586_RS11845 and AM586_RS07090 and AM586_RS18790 and AM586_RS12375 and AM586_RS14585 and AM586_RS18970 and AM586_RS07425 | -
12-methyl-trans-tridec-2-enoyl-ACP:NADP+ oxidoreductase (A-specific) | NADPH + H+ + 12-methyl-trans-tridec-2-enoyl-ACP → NADP + 12-methyl-tridecanoyl-ACP | cytosol | 1.3.1.0 | AM586_RS18785 and AM586_RS18765 | -
12-methyl-tridecanoyl-ACP:malonyl-[acyl-carrier-protein] C-acyltransferase (decarboxylating) | Malonyl-acyl-carrierprotein- + 12-methyl-tridecanoyl-ACP → CO2 + ACP + 14-methyl-3-oxo-pentadecanoyl-ACP | cytosol | 2.3.1.0 | AM586_RS18980 and AM586_RS01590 and AM586_RS18960 | -
14-methyl-3-oxo-pentadecanoyl-ACP:NADP+ oxidoreductase | NADPH + H+ + 14-methyl-3-oxo-pentadecanoyl-ACP ⇌ NADP + 14-methyl-3-hydroxy-pentadecanoyl-ACP | cytosol | 1.1.1.0 | AM586_RS12160 and AM586_RS20950 and AM586_RS03650 and AM586_RS07050 and AM586_RS10255 and AM586_RS11845 and AM586_RS14860 and AM586_RS07765 and AM586_RS07090 and AM586_RS18790 and AM586_RS14585 and AM586_RS18970 and AM586_RS12375 and AM586_RS07425 | -
ATP:D-fructose 6-phosphotransferase | ATP + D-Fructose ⇌ ADP + H+ + D-fructose-6-phosphate | cytosol | 2.7.1.1, 2.7.1.4 | AM586_RS04180 and AM586_RS26140 | -
D-glucose-6-phosphate aldose-ketose-isomerase | D-glucose-6-phosphate ⇌ D-fructose-6-phosphate | cytosol | 5.3.1.9 | AM586_RS21985 | -
2-Acetolactate methylmutase | ALCTT ⇌ 2-Oxo-3-hydroxyisovalerate | cytosol | 5.4.99.3 | AM586_RS20125 | -
3-Oxooctodecanoyl-ACP:malonyl-[acyl-carrier-protein] C-acyltransferase (decarboxylating) | hexadecanoyl-acp + Malonyl-acyl-carrierprotein- → CO2 + ACP + 3-Oxooctodecanoyl-ACP | cytosol | 2.3.1.0 | AM586_RS18960 and AM586_RS01590 and AM586_RS18980 | -
3-Hydroxyoctodecanoyl-ACP:NADP+ oxidoreductase | NADPH + H+ + 3-Oxooctodecanoyl-ACP ⇌ NADP + 3-Hydroxyoctodecanoyl-ACP | cytosol | 1.1.1.0 | AM586_RS12160 and AM586_RS20950 and AM586_RS03650 and AM586_RS07050 and AM586_RS10255 and AM586_RS07765 and AM586_RS11845 and AM586_RS14860 and AM586_RS07090 and AM586_RS18790 and AM586_RS14585 and AM586_RS18970 and AM586_RS12375 and AM586_RS07425 | -
isopentadecanoyl-lipoteichoic acid synthesis (n=24), linked, N-acetylglucosamine substituted | 24 UDP-N-acetylglucosamine + Isopentadecanoyllipoteichoic acid (n=24), linked, unsubstituted ⇌ 24 UDP + Isopentadecanoyllipoteichoic acid (n=24), linked, N-acetyl-D-glucosamine | cytosol | 2.7.8.- | AM586_RS22510 and AM586_RS24285 | -
rxn04132 | H2O + 5-Hydroxyisourate → CO2 + H+ + (R)-Allantoin | cytosol | - | - | -
isoheptadecanoyl-lipoteichoic acid synthesis (n=24), linked, N-acetylglucosamine substituted | 24 UDP-N-acetylglucosamine + Isoheptadecanoyllipoteichoic acid (n=24), linked, unsubstituted ⇌ 24 UDP + Isoheptadecanoyllipoteichoic acid (n=24), linked, N-acetyl-D-glucosamine | cytosol | 2.7.8.- | AM586_RS22510 and AM586_RS24285 | -
FACOAL140(ISO) | ATP + CoA + fa1 → PPi + AMP + fa1coa | cytosol | 6.2.1.3 | AM586_RS14875 and AM586_RS23695 and AM586_RS01705 and AM586_RS16440 and AM586_RS26480 and AM586_RS26485 | -
beta-glucosidase (methyl-alpha-D-glucoside) | H2O + alpha-Methyl-D-glucoside ⇌ D-Glucose + Methanol | cytosol | 3.2.1.21 | AM586_RS15740 and AM586_RS03220 | -
beta-glucosidase | H2O + beta-Methylglucoside ⇌ D-Glucose + Methanol | cytosol | 3.2.1.21 | AM586_RS15740 and AM586_RS03220 | -
malonate carboxy-lyase (biotin-independent/biotin-dependent) | H+ + Malonate → CO2 + Acetate | cytosol | 4.1.1.88, 4.1.1.89 | AM586_RS03410 and AM586_RS03430 and AM586_RS03425 and AM586_RS03420 and AM586_RS03415 | -
4-methyl-trans-pent-2-enoyl-ACP:NAD+ oxidoreductase (A-specific) | NADH + H+ + 4-methyl-trans-pent-2-enoyl-ACP → NAD + 4-methyl-pentanoyl-ACP | cytosol | 1.3.1.0 | AM586_RS09890 | -
12-methyl-trans-tridec-2-enoyl-ACP:NAD+ oxidoreductase (A-specific) | NADH + H+ + 12-methyl-trans-tridec-2-enoyl-ACP → NAD + 12-methyl-tridecanoyl-ACP | cytosol | 1.3.1.0 | AM586_RS09890 | -
Glycerone phosphate phosphohydrolase (alkaline optimum) | H2O + Glycerone-phosphate → Phosphate + Glycerone | cytosol | 3.1.3.1, 3.1.3.2 | AM586_RS14770 and AM586_RS03460 and AM586_RS00890 and AM586_RS23780 and AM586_RS24555 and AM586_RS25205 and AM586_RS04280 and AM586_RS24550 and AM586_RS04275 | -
glycerol-3-phosphate: acyl-coa acyltransferase (16:0) | H+ + Glycerol-3-phosphate + Palmitoyl-CoA → CoA + 1-hexadecanoyl-sn-glycerol 3-phosphate | cytosol | 2.3.1.15 | AM586_RS18985 and AM586_RS23985 | -
palmitoyl-1-acylglycerol-3-phosphate O-acyltransferase | Palmitoyl-CoA + 1-hexadecanoyl-sn-glycerol 3-phosphate → CoA + 1,2-dihexadecanoyl-sn-glycerol 3-phosphate | cytosol | 2.3.1.51 | AM586_RS24250 and AM586_RS24295 and AM586_RS24635 | -
4a-hydroxytetrahydrobiopterin hydro-lyase | 4a-Hydroxytetrahydrobiopterin ⇌ H2O + Dihydrobiopterin | cytosol | 4.2.1.96 | AM586_RS09195 | -
FACOAL170(ISO) | ATP + CoA + fa11 → PPi + AMP + fa11coa | cytosol | 6.2.1.3 | AM586_RS14875 and AM586_RS23695 and AM586_RS01705 and AM586_RS16440 and AM586_RS26480 and AM586_RS26485 | -
stearoyl-lipoteichoic acid synthesis (n=24), linked, N-acetylglucosamine substituted | 24 UDP-N-acetylglucosamine + Stearoyllipoteichoic acid (n=24), linked, unsubstituted ⇌ 24 UDP + Stearoyllipoteichoic acid (n=24), linked, N-acetyl-D-glucosamine | cytosol | 2.7.8.- | AM586_RS22510 and AM586_RS24285 | -
FACOAL150(ISO) | ATP + CoA + fa3 → PPi + AMP + fa3coa | cytosol | 6.2.1.3 | AM586_RS14875 and AM586_RS23695 and AM586_RS01705 and AM586_RS16440 and AM586_RS26480 and AM586_RS26485 | -
Dihydrolipoamide:NAD+ oxidoreductase | NAD + Dihydrolipoamide ⇌ NADH + H+ + Lipoamide | cytosol | 1.8.1.4 | AM586_RS15565 or AM586_RS00350 or AM586_RS20635 or AM586_RS23110 | -
isohexadecanoyl-lipoteichoic acid synthesis (n=24), linked, N-acetylglucosamine substituted | 24 UDP-N-acetylglucosamine + Isohexadecanoyllipoteichoic acid (n=24), linked, unsubstituted ⇌ 24 UDP + Isohexadecanoyllipoteichoic acid (n=24), linked, N-acetyl-D-glucosamine | cytosol | 2.7.8.- | AM586_RS22510 and AM586_RS24285 | -
8-methyl-trans-non-2-enoyl-ACP:NAD+ oxidoreductase (A-specific) | NADH + H+ + 8-methyl-trans-non-2-enoyl-ACP → NAD + 8-methyl-nonanoyl-ACP | cytosol | 1.3.1.0 | AM586_RS09890 | -
rxn04133 | H2O + 5-Hydroxyisourate → CO2 + H+ + Allantoin | cytosol | - | - | -
myristoyl-lipoteichoic acid synthesis (n=24), linked, N-acetylglucosamine substituted | 24 UDP-N-acetylglucosamine + Myristoyllipoteichoic acid (n=24), linked, unsubstituted ⇌ 24 UDP + Myristoyllipoteichoic acid (n=24), linked, N-acetyl-D-glucosamine | cytosol | 2.7.8.- | AM586_RS22510 and AM586_RS24285 | -
protein-dithiol:NADP+ oxidoreductase | NADP + Protein dithiol ⇌ NADPH + H+ + Protein disulfide | cytosol | 1.8.1.8 | AM586_RS02835 | -
Cystathionine L-homocysteine-lyase (deaminating) | H2O + Cystathionine → NH3 + Pyruvate + Homocysteine | cytosol | 4.4.1.8 | AM586_RS13330 | -
2-Acetolactate pyruvate-lyase (carboxylating) | TPP + ALCTT ⇌ Pyruvate + 2-Hydroxyethyl-ThPP | cytosol | 2.2.1.6 | AM586_RS20135 and AM586_RS20130 and AM586_RS16855 | -
(S)-2-Aceto-2-hydroxybutanoate pyruvate-lyase (carboxylating) | 2-Oxobutyrate + 2-Hydroxyethyl-ThPP ⇌ TPP + 2-Aceto-2-hydroxybutanoate | cytosol | 2.2.1.6 | AM586_RS20135 and AM586_RS20130 and AM586_RS16855 | -
trans-Octodec-2-enoyl-ACP:NAD+ oxidoreductase (A-specific) | NADH + H+ + trans-Octodec-2-enoyl-ACP → NAD + Octodecanoyl-ACP | cytosol | 1.3.1.0 | AM586_RS09890 | -
2-Methylpropanoyl-CoA:oxygen 2,3-oxidoreductase | O2 + 2 Isobutyryl-CoA → 2 H2O + 2 Methacrylyl-CoA | cytosol | 1.3.99.2 | AM586_RS13375 and AM586_RS24140 and AM586_RS00620 | -
isotetradecanoyl-lipoteichoic acid synthesis (n=24), linked, N-acetylglucosamine substituted | 24 UDP-N-acetylglucosamine + Isotetradecanoyllipoteichoic acid (n=24), linked, unsubstituted ⇌ 24 UDP + Isotetradecanoyllipoteichoic acid (n=24), linked, N-acetyl-D-glucosamine | cytosol | 2.7.8.- | AM586_RS22510 and AM586_RS24285 | -
menaquinone biosynthesis protein-related | 2-Oxoglutarate + H+ + Isochorismate → CO2 + Pyruvate + SHCHC | cytosol | 2.5.1.64, 4.1.1.71, 4.1.3.- | - | -
Adenosine 3',5'-bisphosphate 3'-phosphohydrolase | H2O + Adenosine 3-5-bisphosphate → Phosphate + AMP | cytosol | 3.1.3.7 | - | -
Methyltransferase | S-Adenosyl-L-methionine + Tetrahydropteroyltri-L-glutamate → S-Adenosyl-homocysteine + H+ + 5-Methyltetrahydropteroyltri-L-glutamate | cytosol | 2.1.1.- | AM586_RS07325 | -
peptide-methionine:thioredoxin-disulfide S-oxidoreductase | H2O + trdox + Peptide-L-methionine ⇌ trdrd + Peptide-L-methionine (R)-S-oxide | cytosol | 1.8.4.12 | AM586_RS14520 | -
hydrogen peroxide reductase (thioredoxin) | H2O2 + trdrd → 2 H2O + trdox | cytosol | 1.11.1.- | AM586_RS25060 and AM586_RS13395 | -
S-Adenosyl-L-methionine hydrolase | H+ + 5-Methylthioadenosine + L-Homoserine → H2O + S-Adenosyl-L-methionine | cytosol | 3.3.1.2 | - | -
Spermidine synthase | S-Adenosyl-L-methionine + Putrescine → CO2 + 5-Methylthioadenosine + Spermidine | cytosol | - | - | -